One subsystem of Path2Models BMID000000140297, a genome-scale metabolic model of Oligotropha carboxidovorans (strain ATCC 49405 / DSM 1227 / OM5): 26 reactions and 23 genes.
The model assigns no subsystems; reactions are grouped by the KEGG pathway of their KEGG reaction, so a group may be only a fragment of its pathway. Arrows are two-way because the pipeline did not curate directions.

- (6R)-5,10-methylenetetrahydrofolate + dUMP ⇌ dTMP + dihydrofolate(2-) in the intracellular. 5,10-Methylenetetrahydrofolate:dUMP C-methyltransferase (EC 2.1.1.45), encoded by OCAR_5276 or MetaCyc_GJPZ_2696_MONOMER. KEGG R02101.
- H(+) + NADH(2-) + dihydrofolate(2-) ⇌ (6S)-5,6,7,8-tetrahydrofolate + NAD(+) in the intracellular. 5,6,7,8-tetrahydrofolate:NAD+ oxidoreductase (EC 1.5.1.3), encoded by OCAR_5277. KEGG R00936.
- H(+) + NADH(2-) + folate ⇌ dihydrofolate(2-) + NAD(+) in the intracellular. dihydrofolate:NAD+ oxidoreductase (EC 1.5.1.3), encoded by OCAR_5277. KEGG R02235.
- H(+) + dihydrofolate(2-) + NADPH ⇌ NADP(+) + (6S)-5,6,7,8-tetrahydrofolate in the intracellular. 5,6,7,8-tetrahydrofolate:NADP+ oxidoreductase (EC 1.5.1.3), encoded by OCAR_5277 or MetaCyc_GJPZ_2695_MONOMER. KEGG R00939.
- H(+) + NADPH + folate ⇌ dihydrofolate(2-) + NADP(+) in the intracellular. dihydrofolate:NADP+ oxidoreductase (EC 1.5.1.3), encoded by OCAR_5277. KEGG R02236.
- H(+) + (6R)-5,10-methylenetetrahydrofolate + NADPH ⇌ 5-methyltetrahydrofolate(2-) + NADP(+) in the intracellular. 5-methyltetrahydrofolate:NADP+ oxidoreductase (EC 1.5.1.20, 1.7.99.5), encoded by OCAR_7438. KEGG R01224.
- L-methionine zwitterion + (6S)-5,6,7,8-tetrahydrofolate ⇌ homocysteine zwitterion + 5-methyltetrahydrofolate(2-) in the intracellular. 5-Methyltetrahydrofolate:L-homocysteine S-methyltransferase (EC 2.1.1.13, 2.1.1.14), encoded by OCAR_7439 or OCAR_6751 or MetaCyc_GJPZ_693_MONOMER. KEGG R00946.
- H(+) + NADH(2-) + (6R)-5,10-methylenetetrahydrofolate ⇌ 5-methyltetrahydrofolate(2-) + NAD(+) in the intracellular. 5-methyltetrahydrofolate:NAD+ oxidoreductase (EC 1.5.1.20), encoded by OCAR_7438 or MetaCyc_GJPZ_694_MONOMER. KEGG R07168.
- 2 H(+) + 2 reduced ferredoxin + (6R)-5,10-methylenetetrahydrofolate ⇌ 2 oxidized ferredoxin + 5-methyltetrahydrofolate(2-) in the intracellular. 5-methyltetrahydrofolate:ferredoxin oxidoreductase (EC 1.5.7.1), encoded by OCAR_7438. KEGG R01217.
- H(+) + 5-methyltetrahydrofolate(2-) + dimethyl sulfide ⇌ trimethylsulfonium + (6S)-5,6,7,8-tetrahydrofolate in the intracellular. Trimethylsulfonium:tetrahydrofolate N-methyltransferase (EC 2.1.1.19), no gene assigned. KEGG R02573.
- H(+) + N(2)-formyl-N(1)-(5-phospho-D-ribosyl)glycinamide(2-) + (6S)-5,6,7,8-tetrahydrofolate ⇌ 10-formyltetrahydrofolate(2-) + N(1)-(5-phospho-D-ribosyl)glycinamide(1-) in the intracellular. 10-Formyltetrahydrofolate:5'-phosphoribosylglycinamide formyltransferase (EC 2.1.2.2), encoded by OCAR_6344 or OCAR_4337 or MetaCyc_GJPZ_1697_MONOMER. KEGG R04325.
- 10-formyltetrahydrofolate(2-) + 5-amino-1-(5-phospho-D-ribosyl)imidazole-4-carboxamide(2-) ⇌ 5-formamido-1-(5-phospho-D-ribosyl)imidazole-4-carboxamide(2-) + (6S)-5,6,7,8-tetrahydrofolate in the intracellular. 10-Formyltetrahydrofolate:5'-phosphoribosyl-5-amino-4-imidazolecarboxamide formyltransferase (EC 2.1.2.3), encoded by OCAR_4337 or OCAR_6344 or MetaCyc_GJPZ_190_MONOMER. KEGG R04560.
- (6R)-5,10-methylenetetrahydrofolate + H2O + glycine ⇌ L-serine + (6S)-5,6,7,8-tetrahydrofolate in the intracellular. 5,10-Methylenetetrahydrofolate:glycine hydroxymethyltransferase (EC 2.1.2.1), encoded by OCAR_5860 or OCAR_5434 or MetaCyc_GJPZ_2158_MONOMER. KEGG R00945.
- NH4(+) + dihydrolipoylprotein + (6R)-5,10-methylenetetrahydrofolate ⇌ (6S)-5,6,7,8-tetrahydrofolate + S(8)-aminomethyldihydrolipoylprotein in the intracellular. S-aminomethyldihydrolipoylprotein:(6S)-tetrahydrofolate aminomethyltransferase (ammonia-forming) (EC 2.1.2.10), encoded by OCAR_5434 or OCAR_5860. KEGG R04125.
- H2O + 10-formyltetrahydrofolate(2-) ⇌ H(+) + formate + (6S)-5,6,7,8-tetrahydrofolate in the intracellular. 10-Formyltetrahydrofolate amidohydrolase (EC 3.5.1.10), encoded by OCAR_5315 or MetaCyc_GJPZ_2659_MONOMER. KEGG R00944.
- ATP + formate + (6S)-5,6,7,8-tetrahydrofolate ⇌ 10-formyltetrahydrofolate(2-) + ADP + phosphate in the intracellular. Formate:tetrahydrofolate ligase (ADP-forming) (EC 3.5.4.9, 6.3.4.3), encoded by OCAR_4337 or OCAR_6344 or MetaCyc_GJPZ_215_MONOMER. KEGG R00943.
- H2O + (6R)-5,10-methenyltetrahydrofolate ⇌ H(+) + 10-formyltetrahydrofolate(2-) in the intracellular. 5,10-Methenyltetrahydrofolate 5-hydrolase (decyclizing) (EC 3.5.4.9, 6.3.4.3), encoded by OCAR_4309 or MetaCyc_GJPZ_215_MONOMER. KEGG R01655.
- (6S)-5,6,7,8-tetrahydrofolate + N-formylmethionyl-tRNA(fMet) ⇌ 10-formyltetrahydrofolate(2-) + Met-tRNA(Met) in the intracellular. 10-Formyltetrahydrofolate:L-methionyl-tRNA N-formyltransferase (EC 2.1.2.9), encoded by OCAR_7153 or OCAR_7539. KEGG R03940.
- H2O + N(1)-(5-phospho-D-ribosyl)glycinamide(1-) + (6R)-5,10-methenyltetrahydrofolate ⇌ 2 H(+) + N(2)-formyl-N(1)-(5-phospho-D-ribosyl)glycinamide(2-) + (6S)-5,6,7,8-tetrahydrofolate in the intracellular. R04326 (EC 2.1.2.2), encoded by OCAR_6344. KEGG R04326.
- 2 H(+) + 2 NADH(2-) + folate ⇌ (6S)-5,6,7,8-tetrahydrofolate + 2 NAD(+) in the intracellular. 5,6,7,8-tetrahydrofolate:NAD+ oxidoreductase (EC 1.5.1.3), encoded by OCAR_5277. KEGG R00937.
- (6R)-5,10-methylenetetrahydrofolate + NAD(+) ⇌ NADH(2-) + (6R)-5,10-methenyltetrahydrofolate in the intracellular. 5,10-methylenetetrahydrofolate:NAD+ oxidoreductase (EC 1.5.1.15, 1.5.1.5), encoded by OCAR_4309 or MetaCyc_GJPZ_215_MONOMER. KEGG R01218.
- (6R)-5,10-methylenetetrahydrofolate + NADP(+) ⇌ (6R)-5,10-methenyltetrahydrofolate + NADPH in the intracellular. 5,10-methylenetetrahydrofolate:NADP+ oxidoreductase (EC 1.5.1.5), encoded by OCAR_4309 or MetaCyc_GJPZ_215_MONOMER. KEGG R01220.
- H(+) + ATP + 5-Formyltetrahydrofolate ⇌ H(+) + (6R)-5,10-methenyltetrahydrofolate + ADP + phosphate in the intracellular. 5-Formyltetrahydrofolate cyclo-ligase (ADP-forming) (EC 6.3.3.2), encoded by OCAR_7307. KEGG R02301.
- H2O + (6R)-5,10-methenyltetrahydrofolate ⇌ H(+) + 5-Formyltetrahydrofolate in the intracellular. S-Aminomethyldihydrolipoylprotein:(6S)-tetrahydrofolate aminomethyltransferase (ammonia-forming) (EC 2.1.2.10), encoded by OCAR_5434. KEGG R02300.
- 2 H(+) + 2 NADPH + folate ⇌ 2 NADP(+) + (6S)-5,6,7,8-tetrahydrofolate in the intracellular. 5,6,7,8-tetrahydrofolate:NADP+ oxidoreductase (EC 1.5.1.3), encoded by OCAR_5277. KEGG R00940.
- D-alanine zwitterion + (6R)-5,10-methylenetetrahydrofolate + H2O ⇌ 2-methylserine zwitterion + (6S)-5,6,7,8-tetrahydrofolate in the intracellular. 5,10-Methylenetetrahydrofolate:D-alanine 2-hydroxymethyltransferase (EC 2.1.2.7), encoded by OCAR_5434 or OCAR_5860. KEGG R01225.

Genes: OCAR_6344, OCAR_4337, MetaCyc_GJPZ_1697_MONOMER, MetaCyc_GJPZ_190_MONOMER, OCAR_5276, MetaCyc_GJPZ_2696_MONOMER, OCAR_5860, OCAR_5434, MetaCyc_GJPZ_2158_MONOMER, OCAR_7439, OCAR_6751, MetaCyc_GJPZ_693_MONOMER, OCAR_5315, MetaCyc_GJPZ_2659_MONOMER, OCAR_5277, MetaCyc_GJPZ_2695_MONOMER, OCAR_7438, MetaCyc_GJPZ_694_MONOMER, OCAR_4309, MetaCyc_GJPZ_215_MONOMER, OCAR_7307, OCAR_7153, OCAR_7539

Subsystem: One carbon pool by folate